# Biosynthesis of cofactors - Vibrio owensii (part 1 of 2)
KEGG pathway vow01240
Organism: Vibrio owensii (Prokaryotes > Bacteria > other Gammaproteobacteria > Vibrio)
Derived from the reference map by orthology, which does not show that the pathway is active here.
Class: Pathway map

Heme biosynthesis, plants and bacteria, glutamate => heme (module M00121, complete in this genome):
1. L-Glutamate => L-Glutamyl-tRNA(Glu). tRNA(Glu) + L-Glutamate + ATP <=> L-Glutamyl-tRNA(Glu) + Diphosphate + AMP (R05578, EC 6.1.1.17). Catalysed by glutamyl-tRNA synthetase: A9237_04505.
2. L-Glutamyl-tRNA(Glu) => (S)-4-Amino-5-oxopentanoate. L-Glutamyl-tRNA(Glu) + NADPH + H+ <=> (S)-4-Amino-5-oxopentanoate + tRNA(Glu) + NADP+ (R04109, EC 1.2.1.70). Catalysed by glutamyl-tRNA reductase: A9237_04600.
3. (S)-4-Amino-5-oxopentanoate => 5-Aminolevulinate. 5-Aminolevulinate <=> (S)-4-Amino-5-oxopentanoate (R02272, EC 5.4.3.8). Catalysed by glutamate-1-semialdehyde 2,1-aminomutase: A9237_11540.
4. 5-Aminolevulinate => Porphobilinogen. 2 5-Aminolevulinate <=> Porphobilinogen + 2 H2O (R00036, EC 4.2.1.24). Catalysed by porphobilinogen synthase: A9237_07705.
5. Porphobilinogen => Hydroxymethylbilane. 4 Porphobilinogen + H2O <=> Hydroxymethylbilane + 4 Ammonia (R00084, EC 2.5.1.61). Catalysed by hydroxymethylbilane synthase: A9237_08715.
6. Hydroxymethylbilane => Uroporphyrinogen III. Hydroxymethylbilane <=> Uroporphyrinogen III + H2O (R03165, EC 4.2.1.75). Catalysed by uroporphyrinogen-III synthase: A9237_08710.
7. Uroporphyrinogen III => Coproporphyrinogen III. Uroporphyrinogen III <=> Coproporphyrinogen III + 4 CO2 (R03197, EC 4.1.1.37). Catalysed by uroporphyrinogen decarboxylase: A9237_09140.
8. Coproporphyrinogen III => Protoporphyrinogen IX. Coproporphyrinogen III + Oxygen <=> Protoporphyrinogen IX + 2 CO2 + 2 H2O (R03220, EC 1.3.3.3). Catalysed by coproporphyrinogen III oxidase: A9237_08080. Alternatively: Coproporphyrinogen III + 2 S-Adenosyl-L-methionine <=> Protoporphyrinogen IX + 2 CO2 + 2 L-Methionine + 2 5'-Deoxyadenosine (R06895, EC 1.3.98.3). Catalysed by oxygen-independent coproporphyrinogen III oxidase: A9237_07655.
9. Protoporphyrinogen IX => Protoporphyrin. Protoporphyrinogen IX + 3 Quinone <=> Protoporphyrin + 3 Hydroquinone (R09489, EC 1.3.5.3). Catalysed by menaquinone-dependent protoporphyrinogen oxidase: A9237_08455.
10. Protoporphyrin => Heme. Protoporphyrin + Fe2+ <=> Heme + 2 H+ (R00310, EC 4.98.1.1). Catalysed by protoporphyrin/coproporphyrin ferrochelatase: A9237_04180.

Cobalamin biosynthesis, cobyrinate a,c-diamide => cobalamin (module M00122, complete in this genome):
1. Cob(II)yrinate a,c diamide => Adenosyl cobyrinate a,c diamide. 2 ATP + 2 Cob(II)yrinate a,c diamide + [Reduced NADPH---hemoprotein reductase] <=> 2 Triphosphate + 2 Adenosyl cobyrinate a,c diamide + [Oxidized NADPH---hemoprotein reductase] (R12184, EC 2.5.1.17). Catalysed by cob(I)alamin adenosyltransferase: A9237_13750.
2. Adenosyl cobyrinate a,c diamide => Adenosyl cobyrinate hexaamide. Adenosyl cobyrinate a,c diamide + 4 L-Glutamine + 4 ATP + 4 H2O <=> Adenosyl cobyrinate hexaamide + 4 L-Glutamate + 4 Orthophosphate + 4 ADP (R05225, EC 6.3.5.10). Catalysed by adenosylcobyric acid synthase: A9237_21215.
3. Adenosyl cobyrinate hexaamide => Adenosyl cobinamide. ATP + Adenosyl cobyrinate hexaamide + (R)-1-Aminopropan-2-ol <=> ADP + Orthophosphate + Adenosyl cobinamide (R07302, EC 6.3.1.10). Catalysed by adenosylcobinamide-phosphate synthase: A9237_05995.
4. Adenosyl cobinamide => Adenosyl cobinamide phosphate. Adenosyl cobinamide + ATP <=> Adenosyl cobinamide phosphate + ADP (R05221, EC 2.7.1.156). Catalysed by adenosylcobinamide kinase / adenosylcobinamide-phosphate guanylyltransferase: A9237_01320. Alternatively: Adenosyl cobinamide + GTP <=> Adenosyl cobinamide phosphate + GDP (R06558, EC 2.7.1.156). Catalysed by adenosylcobinamide kinase / adenosylcobinamide-phosphate guanylyltransferase: A9237_01320.
  Alternative to steps 3-4: Adenosyl cobyrinate hexaamide => Adenosyl cobinamide phosphate. Adenosyl cobyrinate hexaamide + D-1-Aminopropan-2-ol O-phosphate + ATP <=> Adenosyl cobinamide phosphate + ADP + Orthophosphate (R06529, EC 6.3.1.10). Catalysed by adenosylcobinamide-phosphate synthase: A9237_05995.
5. Adenosyl cobinamide phosphate => Adenosine-GDP-cobinamide. Adenosyl cobinamide phosphate + GTP <=> Adenosine-GDP-cobinamide + Diphosphate (R05222, EC 2.7.7.62). Catalysed by adenosylcobinamide kinase / adenosylcobinamide-phosphate guanylyltransferase: A9237_01320.
6. New starting compound: Dimethylbenzimidazole => N1-(5-Phospho-alpha-D-ribosyl)-5,6-dimethylbenzimidazole. Nicotinate D-ribonucleotide + Dimethylbenzimidazole <=> Nicotinate + N1-(5-Phospho-alpha-D-ribosyl)-5,6-dimethylbenzimidazole + H+ (R04148, EC 2.4.2.21). Catalysed by nicotinate-nucleotide--dimethylbenzimidazole phosphoribosyltransferase: A9237_01330.
7. N1-(5-Phospho-alpha-D-ribosyl)-5,6-dimethylbenzimidazole => alpha-Ribazole. N1-(5-Phospho-alpha-D-ribosyl)-5,6-dimethylbenzimidazole + H2O <=> alpha-Ribazole + Orthophosphate (R04594, EC 3.1.3.73). Catalysed by alpha-ribazole phosphatase: A9237_01315.
8. Adenosine-GDP-cobinamide + alpha-Ribazole => Cobamide coenzyme. Cobamide coenzyme + GMP <=> Adenosine-GDP-cobinamide + alpha-Ribazole (R05223, EC 2.7.8.26). Catalysed by adenosylcobinamide-GDP ribazoletransferase: A9237_01325.

Riboflavin biosynthesis, plants and bacteria, GTP => riboflavin/FMN/FAD (module M00125, complete in this genome):
1. GTP => 2,5-Diamino-6-(5-phospho-D-ribosylamino)pyrimidin-4(3H)-one. GTP + 4 H2O <=> Formate + 2,5-Diamino-6-(5-phospho-D-ribosylamino)pyrimidin-4(3H)-one + 2 Orthophosphate (R00425, EC 3.5.4.25). Catalysed by GTP cyclohydrolase II: A9237_14690, A9237_26250; 3,4-dihydroxy 2-butanone 4-phosphate synthase / GTP cyclohydrolase II: A9237_05000.
2. 2,5-Diamino-6-(5-phospho-D-ribosylamino)pyrimidin-4(3H)-one => 5-Amino-6-(5'-phosphoribosylamino)uracil. 2,5-Diamino-6-(5-phospho-D-ribosylamino)pyrimidin-4(3H)-one + H2O <=> 5-Amino-6-(5'-phosphoribosylamino)uracil + Ammonia (R03459, EC 3.5.4.26). Catalysed by diaminohydroxyphosphoribosylaminopyrimidine deaminase / 5-amino-6-(5-phosphoribosylamino)uracil reductase: A9237_05010.
3. 5-Amino-6-(5'-phosphoribosylamino)uracil => 5-Amino-6-(5'-phospho-D-ribitylamino)uracil. 5-Amino-6-(5'-phospho-D-ribitylamino)uracil + NADP+ <=> 5-Amino-6-(5'-phosphoribosylamino)uracil + NADPH + H+ (R03458, EC 1.1.1.193). Catalysed by diaminohydroxyphosphoribosylaminopyrimidine deaminase / 5-amino-6-(5-phosphoribosylamino)uracil reductase: A9237_05010.
4. 5-Amino-6-(5'-phospho-D-ribitylamino)uracil => 5-Amino-6-(1-D-ribitylamino)uracil. 5-Amino-6-(5'-phospho-D-ribitylamino)uracil + H2O <=> 5-Amino-6-(1-D-ribitylamino)uracil + Orthophosphate (R07280, EC 3.1.3.104). Catalysed by FMN hydrolase / 5-amino-6-(5-phospho-D-ribitylamino)uracil phosphatase: A9237_08755.
5. New starting compound: D-Ribulose 5-phosphate => L-3,4-Dihydroxybutan-2-one 4-phosphate. D-Ribulose 5-phosphate <=> L-3,4-Dihydroxybutan-2-one 4-phosphate + Formate (R07281, EC 4.1.99.12). Catalysed by 3,4-dihydroxy 2-butanone 4-phosphate synthase: A9237_18905; 3,4-dihydroxy 2-butanone 4-phosphate synthase / GTP cyclohydrolase II: A9237_05000.
6. 5-Amino-6-(1-D-ribitylamino)uracil + L-3,4-Dihydroxybutan-2-one 4-phosphate => 6,7-Dimethyl-8-(D-ribityl)lumazine. 5-Amino-6-(1-D-ribitylamino)uracil + L-3,4-Dihydroxybutan-2-one 4-phosphate <=> 6,7-Dimethyl-8-(D-ribityl)lumazine + 2 H2O + Orthophosphate (R04457, EC 2.5.1.78). Catalysed by 6,7-dimethyl-8-ribityllumazine synthase: A9237_04995.
7. 6,7-Dimethyl-8-(D-ribityl)lumazine => Riboflavin. 2 6,7-Dimethyl-8-(D-ribityl)lumazine <=> Riboflavin + 5-Amino-6-(1-D-ribitylamino)uracil (R00066, EC 2.5.1.9). Catalysed by riboflavin synthase: A9237_00645, A9237_05005.
8. Riboflavin => FMN. ATP + Riboflavin <=> ADP + FMN (R00549, EC 2.7.1.26). Catalysed by riboflavin kinase / FMN adenylyltransferase: A9237_05740.
9. FMN => FAD. ATP + FMN <=> Diphosphate + FAD (R00161, EC 2.7.7.2). Catalysed by riboflavin kinase / FMN adenylyltransferase: A9237_05740.

Menaquinone biosynthesis, chorismate (+ polyprenyl-PP) => menaquinol (module M00116, complete in this genome):
1. Chorismate <=> Isochorismate (R01717, EC 5.4.4.2). Catalysed by menaquinone-specific isochorismate synthase: A9237_03710.
2. Isochorismate => 2-Succinyl-5-enolpyruvyl-6-hydroxy-3-cyclohexene-1-carboxylate. Isochorismate + 2-Oxoglutarate <=> 2-Succinyl-5-enolpyruvyl-6-hydroxy-3-cyclohexene-1-carboxylate + CO2 (R08165, EC 2.2.1.9). Catalysed by 2-succinyl-5-enolpyruvyl-6-hydroxy-3-cyclohexene-1-carboxylate synthase: A9237_03705.
3. 2-Succinyl-5-enolpyruvyl-6-hydroxy-3-cyclohexene-1-carboxylate => (1R,6R)-6-Hydroxy-2-succinylcyclohexa-2,4-diene-1-carboxylate. 2-Succinyl-5-enolpyruvyl-6-hydroxy-3-cyclohexene-1-carboxylate <=> (1R,6R)-6-Hydroxy-2-succinylcyclohexa-2,4-diene-1-carboxylate + Pyruvate (R08166, EC 4.2.99.20). Catalysed by 2-succinyl-6-hydroxy-2,4-cyclohexadiene-1-carboxylate synthase: A9237_03700.
4. (1R,6R)-6-Hydroxy-2-succinylcyclohexa-2,4-diene-1-carboxylate => 2-Succinylbenzoate. 2-Succinylbenzoate + H2O <=> (1R,6R)-6-Hydroxy-2-succinylcyclohexa-2,4-diene-1-carboxylate (R04031, EC 4.2.1.113). Catalysed by o-succinylbenzoate synthase: A9237_03690.
5. 2-Succinylbenzoate => 2-Succinylbenzoyl-CoA. ATP + 2-Succinylbenzoate + CoA <=> AMP + Diphosphate + 2-Succinylbenzoyl-CoA (R04030, EC 6.2.1.26). Catalysed by o-succinylbenzoate---CoA ligase: A9237_03685.
6. 2-Succinylbenzoyl-CoA => 1,4-Dihydroxy-2-naphthoyl-CoA. 2-Succinylbenzoyl-CoA <=> 1,4-Dihydroxy-2-naphthoyl-CoA + H2O (R07263, EC 4.1.3.36). Catalysed by naphthoate synthase: A9237_03695.
7. 1,4-Dihydroxy-2-naphthoyl-CoA => 1,4-Dihydroxy-2-naphthoate. 1,4-Dihydroxy-2-naphthoyl-CoA + H2O <=> 1,4-Dihydroxy-2-naphthoate + CoA (R07262, EC 3.1.2.28). Catalysed by 1,4-dihydroxy-2-naphthoyl-CoA hydrolase: A9237_20880.
8. 1,4-Dihydroxy-2-naphthoate + all-trans-Polyprenyl diphosphate => Demethylmenaquinol. all-trans-Polyprenyl diphosphate + 1,4-Dihydroxy-2-naphthoate <=> Demethylmenaquinol + Diphosphate + CO2 (R10757, EC 2.5.1.74). Catalysed by 1,4-dihydroxy-2-naphthoate polyprenyltransferase: A9237_06975.
9. Demethylmenaquinol => Menaquinol. Demethylmenaquinol + S-Adenosyl-L-methionine <=> Menaquinol + S-Adenosyl-L-homocysteine (R09736, EC 2.1.1.163). Catalysed by demethylmenaquinone methyltransferase / 2-methoxy-6-polyprenyl-1,4-benzoquinol methylase: A9237_07740.

Ubiquinone biosynthesis, prokaryotes, chorismate (+ polyprenyl-PP) => ubiquinol (module M00117, complete in this genome):
1. Chorismate <=> 4-Hydroxybenzoate. 4-Hydroxybenzoate + Pyruvate <=> Chorismate (R01302, EC 4.1.3.40). Catalysed by chorismate lyase: A9237_08905.
2. 4-Hydroxybenzoate + all-trans-Polyprenyl diphosphate => 4-Hydroxy-3-polyprenylbenzoate. all-trans-Polyprenyl diphosphate + 4-Hydroxybenzoate <=> 4-Hydroxy-3-polyprenylbenzoate + Diphosphate (R05000, EC 2.5.1.39). Catalysed by 4-hydroxybenzoate polyprenyltransferase: A9237_08910.
3. 4-Hydroxy-3-polyprenylbenzoate => 2-Polyprenylphenol. 2-Polyprenylphenol + CO2 <=> 4-Hydroxy-3-polyprenylbenzoate (R04985, EC 4.1.1.98). Catalysed by 4-hydroxy-3-polyprenylbenzoate decarboxylase: A9237_08650; flavin prenyltransferase: A9237_06645.
4. 2-Polyprenylphenol => 2-Polyprenyl-6-hydroxyphenol. 2-Polyprenylphenol + NADPH + H+ + Oxygen <=> 2-Polyprenyl-6-hydroxyphenol + NADP+ + H2O (R08768, EC 1.14.13.240). Catalysed by 2-polyprenylphenol 6-hydroxylase: A9237_10915.
5. 2-Polyprenyl-6-hydroxyphenol => 2-Polyprenyl-6-methoxyphenol. 2-Polyprenyl-6-hydroxyphenol + S-Adenosyl-L-methionine <=> 2-Polyprenyl-6-methoxyphenol + S-Adenosyl-L-homocysteine (R08769, EC 2.1.1.222). Catalysed by 2-polyprenyl-6-hydroxyphenyl methylase / 3-demethylubiquinone-9 3-methyltransferase: A9237_14630.
6. 2-Polyprenyl-6-methoxyphenol => 2-Methoxy-6-all-trans-polyprenyl-1,4-benzoquinol. 2-Polyprenyl-6-methoxyphenol + Oxygen <=> 2-Methoxy-6-all-trans-polyprenyl-1,4-benzoquinol + H2O (R12658, EC 1.14.13.-). Catalysed by 2-octaprenyl-6-methoxyphenol hydroxylase: A9237_10910.
7. 2-Methoxy-6-all-trans-polyprenyl-1,4-benzoquinol => 5-Methoxy-2-methyl-3-(all-trans-polyprenyl)benzene-1,4-diol. S-Adenosyl-L-methionine + 2-Methoxy-6-all-trans-polyprenyl-1,4-benzoquinol <=> S-Adenosyl-L-homocysteine + 5-Methoxy-2-methyl-3-(all-trans-polyprenyl)benzene-1,4-diol (R09737, EC 2.1.1.201). Catalysed by demethylmenaquinone methyltransferase / 2-methoxy-6-polyprenyl-1,4-benzoquinol methylase: A9237_07740.
8. 5-Methoxy-2-methyl-3-(all-trans-polyprenyl)benzene-1,4-diol => 3-Demethylubiquinol. 5-Methoxy-2-methyl-3-(all-trans-polyprenyl)benzene-1,4-diol + Reduced acceptor + Oxygen <=> 3-Demethylubiquinol + Acceptor + H2O (R12067, EC 1.14.99.60). Catalysed by 3-demethoxyubiquinol 3-hydroxylase: ubiF (A9237_04735).
9. 3-Demethylubiquinol => Ubiquinol. S-Adenosyl-L-methionine + 3-Demethylubiquinol <=> S-Adenosyl-L-homocysteine + Ubiquinol (R12657, EC 2.1.1.64). Catalysed by 2-polyprenyl-6-hydroxyphenyl methylase / 3-demethylubiquinone-9 3-methyltransferase: A9237_14630.

Tetrahydrofolate biosynthesis, GTP => THF (module M00126, complete in this genome):
1. GTP => Formamidopyrimidine nucleoside triphosphate. GTP + H2O <=> Formamidopyrimidine nucleoside triphosphate (R00428, EC 3.5.4.16). Catalysed by GTP cyclohydrolase IA: A9237_22950.
2. Formamidopyrimidine nucleoside triphosphate => 2,5-Diaminopyrimidine nucleoside triphosphate. Formamidopyrimidine nucleoside triphosphate + H2O <=> 2,5-Diaminopyrimidine nucleoside triphosphate + Formate (R05046, EC 3.5.4.16). Catalysed by GTP cyclohydrolase IA: A9237_22950.
3. 2,5-Diaminopyrimidine nucleoside triphosphate <=> 2,5-Diamino-6-(5'-triphosphoryl-3',4'-trihydroxy-2'-oxopentyl)-amino-4-oxopyrimidine (R05048, EC 3.5.4.16). Catalysed by GTP cyclohydrolase IA: A9237_22950.
4. 2,5-Diamino-6-(5'-triphosphoryl-3',4'-trihydroxy-2'-oxopentyl)-amino-4-oxopyrimidine => 7,8-Dihydroneopterin 3'-triphosphate. 7,8-Dihydroneopterin 3'-triphosphate + H2O <=> 2,5-Diamino-6-(5'-triphosphoryl-3',4'-trihydroxy-2'-oxopentyl)-amino-4-oxopyrimidine (R04639, EC 3.5.4.16). Catalysed by GTP cyclohydrolase IA: A9237_22950.
5. 7,8-Dihydroneopterin 3'-triphosphate => Dihydroneopterin phosphate. 7,8-Dihydroneopterin 3'-triphosphate + H2O <=> Dihydroneopterin phosphate + Diphosphate (R04638, EC 3.6.1.67). Catalysed by dihydroneopterin triphosphate diphosphatase: A9237_21890.
6. Dihydroneopterin phosphate => 7,8-Dihydroneopterin. Reaction R04621. No gene is listed for this step.
  Alternative to steps 5-6: 7,8-Dihydroneopterin 3'-triphosphate => 7,8-Dihydroneopterin. 7,8-Dihydroneopterin 3'-triphosphate + 3 H2O <=> 7,8-Dihydroneopterin + 3 Orthophosphate (R04620, EC 3.1.3.1). Catalysed by alkaline phosphatase: A9237_13270, A9237_19980; alkaline phosphatase D: A9237_01600.
7. 7,8-Dihydroneopterin => 6-(Hydroxymethyl)-7,8-dihydropterin. 7,8-Dihydroneopterin <=> Glycolaldehyde + 6-(Hydroxymethyl)-7,8-dihydropterin (R03504, EC 4.1.2.25). Catalysed by 7,8-dihydroneopterin aldolase/epimerase/oxygenase: folB (A9237_06340).
8. 6-(Hydroxymethyl)-7,8-dihydropterin => 6-Hydroxymethyl-7,8-dihydropterin diphosphate. ATP + 6-(Hydroxymethyl)-7,8-dihydropterin <=> AMP + 6-Hydroxymethyl-7,8-dihydropterin diphosphate (R03503, EC 2.7.6.3). Catalysed by 2-amino-4-hydroxy-6-hydroxymethyldihydropteridine diphosphokinase: A9237_06335, A9237_11395.
9. From the product of step 7: 6-(Hydroxymethyl)-7,8-dihydropterin => Dihydropteroate. 6-(Hydroxymethyl)-7,8-dihydropterin + 4-Aminobenzoate <=> Dihydropteroate + H2O (R03066, EC 2.5.1.15). Catalysed by dihydropteroate synthase: A9237_11605.
10. From the product of step 8: 6-Hydroxymethyl-7,8-dihydropterin diphosphate => Dihydropteroate. 6-Hydroxymethyl-7,8-dihydropterin diphosphate + 4-Aminobenzoate <=> Diphosphate + Dihydropteroate (R03067, EC 2.5.1.15). Catalysed by dihydropteroate synthase: A9237_11605.
11. Dihydropteroate => Dihydrofolate. ATP + Dihydropteroate + L-Glutamate <=> ADP + Orthophosphate + Dihydrofolate (R02237, EC 6.3.2.12, 6.3.2.17). Catalysed by dihydrofolate synthase / folylpolyglutamate synthase: A9237_13140.
12. Dihydrofolate <=> Tetrahydrofolate. Tetrahydrofolate + NAD+ <=> Dihydrofolate + NADH + H+ (R00936, EC 1.5.1.3). Catalysed by dihydrofolate reductase: A9237_06565. Alternatively: Tetrahydrofolate + NADP+ <=> Dihydrofolate + NADPH + H+ (R00939, EC 1.5.1.3). Catalysed by dihydrofolate reductase: A9237_06565.

Thiamine biosynthesis, prokaryotes, AIR (+ DXP/tyrosine) => TMP/TPP (module M00127, complete in this genome):
1. Sulfur-carrier protein => Adenylyl-[sulfur-carrier protein]. Sulfur-carrier protein + ATP <=> Adenylyl-[sulfur-carrier protein] + Diphosphate (R07459, EC 2.7.7.73). Catalysed by sulfur carrier protein ThiS adenylyltransferase: A9237_08515.
2. Adenylyl-[sulfur-carrier protein] => Thiocarboxy-[sulfur-carrier protein]. [Enzyme]-S-sulfanylcysteine + Adenylyl-[sulfur-carrier protein] + Reduced acceptor <=> AMP + Thiocarboxy-[sulfur-carrier protein] + [Enzyme]-cysteine + Acceptor (R07461, EC 2.8.1.4). Catalysed by tRNA uracil 4-sulfurtransferase: A9237_04950.
3. New starting compound: L-Tyrosine => Iminoglycine. L-Tyrosine + S-Adenosyl-L-methionine + Reduced acceptor <=> Iminoglycine + 4-Cresol + 5'-Deoxyadenosine + L-Methionine + Acceptor (R10246, EC 4.1.99.19). Catalysed by 2-iminoacetate synthase: A9237_08530.
4. 1-Deoxy-D-xylulose 5-phosphate + Iminoglycine + Thiocarboxy-[sulfur-carrier protein] => 2-[(2R,5Z)-2-Carboxy-4-methylthiazol-5(2H)-ylidene]ethyl phosphate. 1-Deoxy-D-xylulose 5-phosphate + Iminoglycine + Thiocarboxy-[sulfur-carrier protein] <=> 2-[(2R,5Z)-2-Carboxy-4-methylthiazol-5(2H)-ylidene]ethyl phosphate + Sulfur-carrier protein + 2 H2O (R10247, EC 2.8.1.10). Catalysed by thiazole synthase: A9237_08525.
5. 2-[(2R,5Z)-2-Carboxy-4-methylthiazol-5(2H)-ylidene]ethyl phosphate => 2-(2-Carboxy-4-methylthiazol-5-yl)ethyl phosphate. Reaction R09977. No gene is listed for this step.
6. New starting compound: Aminoimidazole ribotide => 4-Amino-2-methyl-5-(phosphooxymethyl)pyrimidine. Aminoimidazole ribotide + S-Adenosyl-L-methionine <=> 4-Amino-2-methyl-5-(phosphooxymethyl)pyrimidine + 5'-Deoxyadenosine + L-Methionine + Formate + CO (R03472, EC 4.1.99.17). Catalysed by phosphomethylpyrimidine synthase: A9237_08505.
7. 4-Amino-2-methyl-5-(phosphooxymethyl)pyrimidine => 4-Amino-5-hydroxymethyl-2-methylpyrimidine diphosphate. ATP + 4-Amino-2-methyl-5-(phosphooxymethyl)pyrimidine <=> ADP + 4-Amino-5-hydroxymethyl-2-methylpyrimidine diphosphate (R04509, EC 2.7.4.7). Catalysed by hydroxymethylpyrimidine/phosphomethylpyrimidine kinase: A9237_16685.
8. 4-Amino-5-hydroxymethyl-2-methylpyrimidine diphosphate + 2-(2-Carboxy-4-methylthiazol-5-yl)ethyl phosphate => Thiamin monophosphate. 4-Amino-5-hydroxymethyl-2-methylpyrimidine diphosphate + 2-(2-Carboxy-4-methylthiazol-5-yl)ethyl phosphate <=> Thiamin monophosphate + Diphosphate + CO2 (R10712, EC 2.5.1.3). Catalysed by thiamine-phosphate pyrophosphorylase: thiE (A9237_08510), A9237_16655.
9. Thiamin monophosphate => Thiamin diphosphate. ATP + Thiamin monophosphate <=> ADP + Thiamin diphosphate (R00617, EC 2.7.4.16). Catalysed by thiamine-monophosphate kinase: A9237_04985.

Siroheme biosynthesis, glutamyl-tRNA => siroheme (module M00846, complete in this genome):
1. L-Glutamyl-tRNA(Glu) => (S)-4-Amino-5-oxopentanoate. Reaction R04109 (A9237_04600), as in step 2 of module M00121.
2. (S)-4-Amino-5-oxopentanoate => 5-Aminolevulinate. Reaction R02272 (A9237_11540), as in step 3 of module M00121.
3. 5-Aminolevulinate => Porphobilinogen. Reaction R00036 (A9237_07705), as in step 4 of module M00121.
4. Porphobilinogen => Hydroxymethylbilane. Reaction R00084 (A9237_08715), as in step 5 of module M00121.
5. Hydroxymethylbilane => Uroporphyrinogen III. Reaction R03165 (A9237_08710), as in step 6 of module M00121.
6. Uroporphyrinogen III => Precorrin 2. 2 S-Adenosyl-L-methionine + Uroporphyrinogen III <=> 2 S-Adenosyl-L-homocysteine + Precorrin 2 (R03194, EC 2.1.1.107). Catalysed by uroporphyrin-III C-methyltransferase / precorrin-2 dehydrogenase / sirohydrochlorin ferrochelatase: A9237_25290; uroporphyrin-III C-methyltransferase: A9237_06755, A9237_20030, A9237_21455; uroporphyrin-III C-methyltransferase: A9237_08705.
7. Precorrin 2 => Sirohydrochlorin. Precorrin 2 + NAD+ <=> Sirohydrochlorin + NADH + H+ (R03947, EC 1.3.1.76). Catalysed by uroporphyrin-III C-methyltransferase / precorrin-2 dehydrogenase / sirohydrochlorin ferrochelatase: A9237_25290; precorrin-2 dehydrogenase: A9237_00060.
8. Sirohydrochlorin => Siroheme. Siroheme + 2 H+ <=> Fe2+ + Sirohydrochlorin (R02864, EC 4.99.1.4). Catalysed by uroporphyrin-III C-methyltransferase / precorrin-2 dehydrogenase / sirohydrochlorin ferrochelatase: A9237_25290.

Ubiquinone biosynthesis, O2-independent, prokaryotes, chorismate (+ polyprenyl-PP) => ubiquinol (module M00989, complete in this genome):
1. Chorismate <=> 4-Hydroxybenzoate. Reaction R01302 (A9237_08905), as in step 1 of module M00117.
2. 4-Hydroxybenzoate + all-trans-Polyprenyl diphosphate => 4-Hydroxy-3-polyprenylbenzoate. Reaction R05000 (A9237_08910), as in step 2 of module M00117.
3. 4-Hydroxy-3-polyprenylbenzoate => 2-Polyprenylphenol. Reaction R04985 (A9237_08650, A9237_06645), as in step 3 of module M00117.
4. 2-Polyprenylphenol => 2-Polyprenyl-6-hydroxyphenol. 2-Polyprenylphenol + Prephenate + Acceptor <=> 2-Polyprenyl-6-hydroxyphenol + Phenylpyruvate + CO2 + Reduced acceptor (R13439, EC 1.97.1.15). Catalysed by 2-(all-trans-polyprenyl)phenol 6-hydroxylase (prephenate) UbiU: A9237_11685; 2-(all-trans-polyprenyl)phenol 6-hydroxylase (prephenate) UbiV: A9237_11680.
5. 2-Polyprenyl-6-hydroxyphenol => 2-Polyprenyl-6-methoxyphenol. Reaction R08769 (A9237_14630), as in step 5 of module M00117.
6. 2-Polyprenyl-6-methoxyphenol => 2-Methoxy-6-all-trans-polyprenyl-1,4-benzoquinol. 2-Polyprenyl-6-methoxyphenol + Prephenate + Acceptor <=> 2-Methoxy-6-all-trans-polyprenyl-1,4-benzoquinol + Phenylpyruvate + CO2 + Reduced acceptor (R13440, EC 1.97.1.15). Catalysed by 2-(all-trans-polyprenyl)phenol 6-hydroxylase (prephenate) UbiU: A9237_11685; 2-(all-trans-polyprenyl)phenol 6-hydroxylase (prephenate) UbiV: A9237_11680.
7. 2-Methoxy-6-all-trans-polyprenyl-1,4-benzoquinol => 5-Methoxy-2-methyl-3-(all-trans-polyprenyl)benzene-1,4-diol. Reaction R09737 (A9237_07740), as in step 7 of module M00117.
8. 5-Methoxy-2-methyl-3-(all-trans-polyprenyl)benzene-1,4-diol => 3-Demethylubiquinol. 5-Methoxy-2-methyl-3-(all-trans-polyprenyl)benzene-1,4-diol + Prephenate + Acceptor <=> 3-Demethylubiquinol + Phenylpyruvate + CO2 + Reduced acceptor (R13441, EC 1.97.1.15). Catalysed by 2-(all-trans-polyprenyl)phenol 6-hydroxylase (prephenate) UbiU: A9237_11685; 2-(all-trans-polyprenyl)phenol 6-hydroxylase (prephenate) UbiV: A9237_11680.
9. 3-Demethylubiquinol => Ubiquinol. Reaction R12657 (A9237_14630), as in step 9 of module M00117.

Pyridoxal phosphate biosynthesis, erythrose-4P => pyridoxal-P (module M00124, complete in this genome):
1. D-Erythrose 4-phosphate <=> 4-Phospho-D-erythronate. D-Erythrose 4-phosphate + NAD+ + H2O <=> 4-Phospho-D-erythronate + NADH + H+ (R01825, EC 1.2.1.72). Catalysed by D-erythrose 4-phosphate dehydrogenase: A9237_10840.
2. 4-Phospho-D-erythronate <=> 2-Oxo-3-hydroxy-4-phosphobutanoate. 4-Phospho-D-erythronate + NAD+ <=> 2-Oxo-3-hydroxy-4-phosphobutanoate + NADH + H+ (R04210, EC 1.1.1.290). Catalysed by erythronate-4-phosphate dehydrogenase: A9237_13110.
3. 2-Oxo-3-hydroxy-4-phosphobutanoate <=> O-Phospho-4-hydroxy-L-threonine. O-Phospho-4-hydroxy-L-threonine + 2-Oxoglutarate <=> 2-Oxo-3-hydroxy-4-phosphobutanoate + L-Glutamate (R05085, EC 2.6.1.52). Catalysed by phosphoserine aminotransferase: A9237_01725.
4. O-Phospho-4-hydroxy-L-threonine => 2-Amino-3-oxo-4-phosphonooxybutyrate. O-Phospho-4-hydroxy-L-threonine + NAD+ <=> 2-Amino-3-oxo-4-phosphonooxybutyrate + NADH + H+ (R05681, EC 1.1.1.262). Catalysed by 4-hydroxythreonine-4-phosphate dehydrogenase: A9237_06545.
